D-Alanine metabolism in Phenylobacterium zucineum HLK1
Subsystem of KBase model GCF_000017265.1, a genome-scale metabolic model of Phenylobacterium zucineum HLK1. It holds 3 reactions and 2 genes.
The model file names no subsystems; reactions are grouped by the subsystem or pathway that their identifiers have in BiGG, VMH, KEGG or MetaCyc, so a group may be only a fragment of its pathway.

reaction | equation | compartment | EC | gene rule | PMID
rxn00283_c0: alanine racemase | L-Alanine ⇌ D-Alanine | cytosol | 5.1.1.1 | PHZ_RS00345 | -
rxn00849_c0: D-Alanine:2-oxoglutarate aminotransferase | 2-Oxoglutarate + D-Alanine ⇌ Pyruvate + D-Glutamate | cytosol | 2.6.1.21 | PHZ_RS09525 | -
rxn00851_c0: D-AlanineD-Alanine ligase (ADP-forming) | ATP + 2 D-Alanine → ADP + Phosphate + H+ + Ala-Ala | cytosol | 6.3.2.4 | - | -

Genes: PHZ_RS09525, PHZ_RS00345